Glycine, serine and threonine metabolism in Saccharomyces cerevisiae S288C
Subsystem of Model Exported from COBRA Toolbox (hongzhonglu/yeast_GEM_multi_omics_analysis), a genome-scale metabolic model of Saccharomyces cerevisiae S288C. It holds 26 reactions and 22 genes.

- ATP + L-aspartate → 4-phospho-L-aspartate + ADP in the cytoplasm. aspartate kinase, encoded by HOM3 [YER052C].
- 4-phospho-L-aspartate + H+ + NADPH → L-aspartate 4-semialdehyde + NADP(+) + phosphate in the cytoplasm. aspartate-semialdehyde dehydrogenase, encoded by HOM2 [YDR158W].
- H+ + L-aspartate 4-semialdehyde + NADH → L-homoserine + NAD in the cytoplasm. homoserine dehydrogenase (NADH), encoded by HOM6 [YJR139C].
- ATP + L-homoserine → ADP + H+ + O-phospho-L-homoserine in the cytoplasm. homoserine kinase, encoded by THR1 [YHR025W].
- H2O + O-phospho-L-homoserine → L-threonine + phosphate in the cytoplasm. threonine synthase, encoded by THR4 [YCR053W].
- L-threonine → 2-oxobutanoate + ammonium in the cytoplasm. L-threonine deaminase, encoded by CHA1 [YCL064C].
- L-threonine → acetaldehyde + L-glycine in the cytoplasm. threonine aldolase, encoded by GLY1 [YEL046C].
- L-serine + THF ⇌ 5,10-methylenetetrahydrofolate + H2O + L-glycine in the cytoplasm. glycine hydroxymethyltransferase, encoded by SHM2 [YLR058C]. alternative MetaNetX ID MNXR124474 (PR #220)
- H+ + L-aspartate 4-semialdehyde + NADPH → L-homoserine + NADP(+) in the cytoplasm. homoserine dehydrogenase (NADP), encoded by HOM6 [YJR139C].
- CoA + L-2-amino-3-oxobutanoate → acetyl-CoA + L-glycine in the cytoplasm. glycine C-acetyltransferase, no gene assigned.
- L-serine + THF ⇌ 5,10-methylenetetrahydrofolate + H2O + L-glycine in the cytoplasm. glycine hydroxymethyltransferase, encoded by SHM1 [YBR263W]. alternative MetaNetX ID MNXR124474 (PR #220)
- L-glycine + NAD + THF → 5,10-methylenetetrahydrofolate + ammonium + CO2 + NADH in the cytoplasm. glycine cleavage system, encoded by GCV3 [YAL044C] and GCV1 [YDR019C] and LPD1 [YFL018C] and GCV2 [YMR189W].
- dihydrolipoamide + NAD → H+ + lipoamide + NADH in the cytoplasm. glycine-cleavage complex (lipoamide), encoded by (GCV3 [YAL044C] and GCV1 [YDR019C] and LPD1 [YFL018C] and GCV2 [YMR189W]) or (KGD2 [YDR148C] and LPD1 [YFL018C] and KGD1 [YIL125W]).
- L-allothreonine → acetaldehyde + L-glycine in the cytoplasm. L-allo-threonine aldolase, encoded by GLY1 [YEL046C].
- L-threonine → 2-oxobutanoate + ammonium in the cytoplasm. L-threonine deaminase, encoded by ILV1 [YER086W].
- 3-phosphonato-D-glycerate(3-) + NAD → 3-phospho-hydroxypyruvate + H+ + NADH in the cytoplasm. phosphoglycerate dehydrogenase, encoded by SER3 [YER081W] or SER33 [YIL074C].
- 3-phospho-hydroxypyruvate + L-glutamate → 2-oxoglutarate + 3-phospho-serine in the cytoplasm. phosphoserine transaminase, encoded by SER1 [YOR184W].
- NAD + 2-hydroxyglutarate ⇌ 2-oxoglutarate + H+ + NADH in the cytoplasm. phosphoglycerate dehydrogenase, encoded by SER33 [YIL074C] or SER3 [YER081W]. metabolites observed in metabolomics data (PR #156)
- 3-phospho-serine + H2O → L-serine + phosphate in the cytoplasm. phosphoserine phosphatase (L-serine), encoded by SER2 [YGR208W].
- L-homocysteine + L-serine → H2O + L-cystathionine in the cytoplasm. cystathionine beta-synthase, encoded by CYS4 [YGR155W].
- L-serine → ammonium + pyruvate in the cytoplasm. L-serine deaminase, encoded by CHA1 [YCL064C].
- H+ + L-2-amino-3-oxobutanoate → aminoacetone + CO2 in the cytoplasm. L-2-amino-3-oxobutanoate decarboxylation (spontaneous), no gene assigned.
- aminoacetone + H2O + oxygen → ammonium + hydrogen peroxide + methylglyoxal in the cytoplasm. Aminoacetone:oxygen oxidoreductase(deaminating)(flavin-containing), no gene assigned.
- H2O + O-phospho-L-threonine → L-threonine + phosphate in the cytoplasm. acid phosphatase / phosphotransferase, no gene assigned.
- H2O + O-phosphonatooxy-D-serine(2-) ⇌ phosphate + D-Serine in the cytoplasm. D-O-Phosphoserine phosphohydrolase, no gene assigned.
- D-Serine → ammonium + pyruvate in the cytoplasm. D-serine ammonia-lyase, encoded by DSD1 [YGL196W]. added after new annotation (PR #142) | rxnDirection curated (PR #227)

Genes: HOM3, HOM2, CYS4, GCV3, GCV1, LPD1, GCV2, SHM2, SHM1, KGD2, KGD1, HOM6, THR1, GLY1, CHA1, ILV1, SER3, SER33, SER2, SER1, THR4, DSD1